Citric acid cycle in Latilactobacillus sakei
Subsystem of Latilactobacillus_sakei_ELA214391_testmultiplegenomes (TheMEMOLab/SalmonMicrobialGenomeAtlas_SMGA), a genome-scale metabolic model of Latilactobacillus sakei. It holds 5 reactions and 4 genes.

reaction | equation | compartment | EC | gene rule | PMID
CITL: Citrate Lyase | Citrate => Acetate + Oxaloacetate | cytosol | 4.1.3.6 | Latilactobacillus_sakei_ELA214391__testmultiplegenomes.RAST.CDS.1276 or Latilactobacillus_sakei_ELA214391__testmultiplegenomes.RAST.CDS.1277 or Latilactobacillus_sakei_ELA214391__testmultiplegenomes.RAST.CDS.1275 | -
FRD2: fumarate reductase | Fumarate + Menaquinol 8 => Menaquinone 8 + Succinate | cytosol | - | - | -
FRD3: fumarate reductase | 2-Demethylmenaquinol 8 + Fumarate => 2-Demethylmenaquinone 8 + Succinate | cytosol | 1.3.99.1 | - | -
FRD7: fumarate reductase | Fumarate + Ubiquinol-8 => Ubiquinone-8 + Succinate | cytosol | - | - | -
ME1: malic enzyme (NAD) | L-malate + NAD+ => CO2 + NADH + Pyruvate | cytosol | 1.1.1.38, 1.1.1.39 | Latilactobacillus_sakei_ELA214391__testmultiplegenomes.RAST.CDS.471 | -